Membrane Lipid Metabolism in an organism or community that the file does not name
Subsystem of 868_or_mb1_mdr_rdr_dp_mb2_lib_bz_fix (JorgeAEP/JorgeEspejel_MasterThesis), a genome-scale metabolic model of an organism or community that the file does not name. It holds 54 reactions and 25 genes.
The model file names no subsystems; reactions are grouped by the subsystem or pathway that their identifiers have in BiGG, VMH, KEGG or MetaCyc, so a group may be only a fragment of its pathway.

1. Acyl-CoA dehydrogenase (octadecanoyl-CoA)
   FAD + Stearoyl-CoA (n-C18:0CoA) <-> FADH2 + Trans-Octadec-2-enoyl-CoA  (cytosol)
   Genes: NCJNGA_02879 or NCJNGA_03833 or NCJNGA_04400 or NCJNGA_04829

2. 3-cis-2-trans-enoyl-CoA isomerase, EC 5.3.3.8
   Octadecenoyl-CoA (n-C18:1CoA) <-> Trans-Octadec-2-enoyl-CoA  (cytosol)
   Genes: NCJNGA_03834

3. 3-hydroxyacyl-CoA dehydratase (3-hydroxyoctadecanoyl-CoA), EC 4.2.1.134, 4.2.1.17
   (S)-3-Hydroxyoctadecanoyl-CoA <-> H2O + Trans-Octadec-2-enoyl-CoA  (cytosol)
   Genes: NCJNGA_01862 or NCJNGA_03834

4. 3-cis-2-trans-enoyl-CoA isomerase, EC 5.3.3.8
   Tetradecenoyl-CoA (n-C14:1CoA) <-> Trans-Tetradec-2-enoyl-CoA  (cytosol)
   Genes: NCJNGA_03834

5. Acyl-CoA dehydrogenase (tetradecanoyl-CoA), EC 1.3.3.6, 1.3.8.7, 1.3.8.8, 1.3.8.9, 1.3.99.-, 1.3.99.3
   FAD + Tetradecanoyl-CoA (n-C14:0CoA) <-> FADH2 + Trans-Tetradec-2-enoyl-CoA  (cytosol)
   Genes: NCJNGA_00550 or NCJNGA_02234 or NCJNGA_02879 or NCJNGA_03833 or NCJNGA_04400

6. 3-hydroxyacyl-CoA dehydratase (3-hydroxytetradecanoyl-CoA), EC 4.2.1.17, 4.2.1.74
   (S)-3-Hydroxytetradecanoyl-CoA <-> H2O + Trans-Tetradec-2-enoyl-CoA  (cytosol)
   Genes: NCJNGA_01374 or NCJNGA_01862 or NCJNGA_03834

7. 3-cis-2-trans-enoyl-CoA isomerase, EC 5.3.3.8
   Hexadecenoyl-CoA (n-C16:1CoA) <-> Trans-Hexadec-2-enoyl-CoA  (cytosol)
   Genes: NCJNGA_03834

8. Acyl-CoA dehydrogenase (hexadecanoyl-CoA), EC 1.3.3.6, 1.3.8.7, 1.3.8.8, 1.3.8.9, 1.3.99.-, 1.3.99.3
   FAD + Palmitoyl-CoA (n-C16:0CoA) <-> FADH2 + Trans-Hexadec-2-enoyl-CoA  (cytosol)
   Genes: NCJNGA_02879 or NCJNGA_03833 or NCJNGA_04400 or NCJNGA_04829

9. 3-hydroxyacyl-CoA dehydratase (3-hydroxyhexadecanoyl-CoA), EC 4.2.1.17, 4.2.1.74
   (S)-3-Hydroxyhexadecanoyl-CoA <-> H2O + Trans-Hexadec-2-enoyl-CoA  (cytosol)
   Genes: NCJNGA_01374 or NCJNGA_01862 or NCJNGA_03834

10. 3-hydroxyacyl-CoA dehydrogenase (3-oxooctadecanoyl-CoA), EC 1.1.1.35
   (S)-3-Hydroxyoctadecanoyl-CoA + NAD+ -> 3-Oxooctadecanoyl-CoA + H+ + NADH  (cytosol)
   Genes: NCJNGA_01862

11. Acetyl-CoA acyltransferase (hexadecanoyl-CoA), (r)
   3-Oxooctadecanoyl-CoA + CoA <-> Acetyl-CoA + Palmitoyl-CoA (n-C16:0CoA)  (cytosol)
   Genes: NCJNGA_01575

12. Acetyl-CoA C-acetyltransferase, EC 2.3.1.9
   2 Acetyl-CoA <-> Acetoacetyl-CoA + CoA  (cytosol)
   Genes: NCJNGA_00050 or NCJNGA_01575 or NCJNGA_02522 or NCJNGA_03649 or NCJNGA_04403 or NCJNGA_04442 or NCJNGA_04826

13. 3-hydroxyacyl-CoA dehydrogenase (acetoacetyl-CoA), EC 1.1.1.35
   Acetoacetyl-CoA + H+ + NADH <-> (S)-3-Hydroxybutanoyl-CoA + NAD+  (cytosol)
   Genes: NCJNGA_02652

14. 3-hydroxyacyl-CoA dehydratase (3-hydroxybutanoyl-CoA), EC 4.2.1.150, 4.2.1.17, 4.2.1.55
   (S)-3-Hydroxybutanoyl-CoA <-> Crotonoyl-CoA + H2O  (cytosol)
   Genes: NCJNGA_01862 or NCJNGA_03834

15. Acyl-CoA dehydrogenase (butanoyl-CoA)
   Crotonoyl-CoA + FADH2 -> Butanoyl-CoA + FAD  (cytosol)
   Genes: NCJNGA_03833

16. Acetyl-CoA C-acyltransferase (butanoyl-CoA) (r), EC 2.3.1.16, 2.3.1.9
   Acetyl-CoA + Butanoyl-CoA <-> 3-Oxohexanoyl-CoA + CoA  (cytosol)
   Genes: NCJNGA_04826

17. 3-ketoacyl-CoA thiolase
   3-Oxohexanoyl-CoA + CoA -> Acetyl-CoA + Butanoyl-CoA  (cytosol)
   Genes: NCJNGA_01575

18. Acetyl-CoA C-acyltransferase (hexanoyl-CoA) (r), EC 2.3.1.9
   Acetyl-CoA + Hexanoyl-CoA (n-C6:0CoA) <-> 3-Oxooctanoyl-CoA + CoA  (cytosol)
   Genes: NCJNGA_04826

19. 3-ketoacyl-CoA thiolase
   3-Oxooctanoyl-CoA + CoA -> Acetyl-CoA + Hexanoyl-CoA (n-C6:0CoA)  (cytosol)
   Genes: NCJNGA_01575

20. Acetyl-CoA C-acyltransferase (octanoyl-CoA) (r), EC 2.3.1.16, 2.3.1.9
   Acetyl-CoA + Octanoyl-CoA (n-C8:0CoA) <-> 3-Oxodecanoyl-CoA + CoA  (cytosol)
   Genes: NCJNGA_04826

21. 3-ketoacyl-CoA thiolase
   3-Oxodecanoyl-CoA + CoA -> Acetyl-CoA + Octanoyl-CoA (n-C8:0CoA)  (cytosol)
   Genes: NCJNGA_01575

22. Acetyl-CoA C-acyltransferase (decanoyl-CoA) (r), EC 2.3.1.9
   Acetyl-CoA + Decanoyl-CoA (n-C10:0CoA) <-> 3-Oxododecanoyl-CoA + CoA  (cytosol)
   Genes: NCJNGA_04826

23. 3-ketoacyl-CoA thiolase
   3-Oxododecanoyl-CoA + CoA -> Acetyl-CoA + Decanoyl-CoA (n-C10:0CoA)  (cytosol)
   Genes: NCJNGA_01575

24. Acetyl-CoA C-acyltransferase (tetradecanoyl-CoA) (r), EC 2.3.1.155, 2.3.1.16, 2.3.1.9
   Acetyl-CoA + Tetradecanoyl-CoA (n-C14:0CoA) <-> 3-Oxohexadecanoyl-CoA + CoA  (cytosol)
   Genes: NCJNGA_04826

25. 3-ketoacyl-CoA thiolase
   3-Oxohexadecanoyl-CoA + CoA -> Acetyl-CoA + Tetradecanoyl-CoA (n-C14:0CoA)  (cytosol)
   Genes: NCJNGA_01575

26. Acetyl-CoA carboxylase, EC 6.4.1.2
   Acetyl-CoA + ATP + Bicarbonate -> ADP + H+ + Malonyl CoA + Phosphate  (cytosol)
   Genes: NCJNGA_02694 or NCJNGA_05082 or (NCJNGA_01794 and NCJNGA_01795 and NCJNGA_02694) or (NCJNGA_01794 and NCJNGA_02694 and NCJNGA_03066) or (NCJNGA_01794 and NCJNGA_01795 and NCJNGA_02694 and NCJNGA_03066)

27. Acetyl-CoA:oxalate CoA-transferase
   Acetyl-CoA + Oxalate <-> Acetate + Oxalyl-CoA  (cytosol)
   Genes: NCJNGA_01610

28. Acetyl-CoA C-acyltransferase (3-oxovaleryl-CoA)
   Acetyl-CoA + Propanoyl-CoA <-> 3-Ocopentanoyl-CoA + CoA  (cytosol)
   Genes: NCJNGA_01575

29. 3-hydroxyacyl-CoA dehydrogenase (3-hydroxyacyl-CoA dehydrogenase (3-oxovaleryl-CoA))
   3-Ocopentanoyl-CoA + H+ + NADH <-> 3-Hydroxypentoyl-CoA + NAD+  (cytosol)
   Genes: NCJNGA_02652

30. 3-hydroxyacyl-CoA dehydratase (3-hydroxypentanoyl-CoA)
   3-Hydroxypentoyl-CoA <-> H2O + Pent-2-enoyl-CoA  (cytosol)
   Genes: NCJNGA_01862 or NCJNGA_03834

31. 3-hydroxyacyl-CoA dehydrogenase (3-oxohexadecanoyl-CoA), EC 1.1.1.211, 1.1.1.35
   3-Oxohexadecanoyl-CoA + H+ + NADH <-> (S)-3-Hydroxyhexadecanoyl-CoA + NAD+  (cytosol)
   Genes: NCJNGA_04827

32. 3-hydroxyacyl-CoA dehydrogenase (3-oxohexadecanoyl-CoA), EC 1.1.1.211, 1.1.1.35
   (S)-3-Hydroxyhexadecanoyl-CoA + NAD+ -> 3-Oxohexadecanoyl-CoA + H+ + NADH  (cytosol)
   Genes: NCJNGA_02652

33. Acyl-CoA dehydrogenase (decanoyl-CoA), EC 1.3.99.3
   Decanoyl-CoA (n-C10:0CoA) + FAD <-> Trans-Dec-2-enoyl-CoA + FADH2  (cytosol)
   Genes: NCJNGA_00550 or NCJNGA_02234 or NCJNGA_02879 or NCJNGA_03833 or NCJNGA_04400

34. 3-hydroxyacyl-CoA dehydratase (3-hydroxydecanoyl-CoA), EC 4.2.1.17, 4.2.1.74
   (S)-3-Hydroxydecanoyl-CoA <-> Trans-Dec-2-enoyl-CoA + H2O  (cytosol)
   Genes: NCJNGA_01374 or NCJNGA_01862 or NCJNGA_03834

35. 3-hydroxyacyl-CoA dehydrogenase (3-oxododecanoyl-CoA), EC 1.1.1.211, 1.1.1.35
   3-Oxododecanoyl-CoA + H+ + NADH <-> (S)-3-Hydroxydodecanoyl-CoA + NAD+  (cytosol)
   Genes: NCJNGA_04827

36. 3-hydroxyacyl-CoA dehydratase (3-hydroxydodecanoyl-CoA), EC 4.2.1.17, 4.2.1.74
   (S)-3-Hydroxydodecanoyl-CoA <-> Trans-Dodec-2-enoyl-CoA + H2O  (cytosol)
   Genes: NCJNGA_01862 or NCJNGA_03834

37. Acyl-CoA dehydrogenase (dodecanoyl-CoA), EC 1.3.3.6, 1.3.8.7, 1.3.8.8, 1.3.99.-, 1.3.99.3
   Dodecanoyl-CoA (n-C12:0CoA) + FAD <-> Trans-Dodec-2-enoyl-CoA + FADH2  (cytosol)
   Genes: NCJNGA_00550 or NCJNGA_02234 or NCJNGA_02879 or NCJNGA_03833 or NCJNGA_04400

38. 3-hydroxyacyl-CoA dehydrogenase (3-oxododecanoyl-CoA), EC 1.1.1.211, 1.1.1.35
   (S)-3-Hydroxydodecanoyl-CoA + NAD+ -> 3-Oxododecanoyl-CoA + H+ + NADH  (cytosol)
   Genes: NCJNGA_02652

39. Acyl-CoA dehydrogenase (octanoyl-CoA), EC 1.3.3.6, 1.3.8.7, 1.3.8.8, 1.3.99.-, 1.3.99.3
   FAD + Octanoyl-CoA (n-C8:0CoA) <-> FADH2 + Trans-Oct-2-enoyl-CoA  (cytosol)
   Genes: NCJNGA_02234 or NCJNGA_02879 or NCJNGA_03833 or NCJNGA_04400

40. 3-hydroxyacyl-CoA dehydratase (3-hydroxyoctanoyl-CoA), EC 4.2.1.17, 4.2.1.74
   (S)-3-Hydroxyoctanoyl-CoA <-> H2O + Trans-Oct-2-enoyl-CoA  (cytosol)
   Genes: NCJNGA_01374 or NCJNGA_01862 or NCJNGA_03834

41. 3-hydroxyacyl-CoA dehydrogenase (3-oxodecanoyl-CoA), EC 1.1.1.211, 1.1.1.35
   3-Oxodecanoyl-CoA + H+ + NADH <-> (S)-3-Hydroxydecanoyl-CoA + NAD+  (cytosol)
   Genes: NCJNGA_04827

42. 3-hydroxyacyl-CoA dehydrogenase (3-oxodecanoyl-CoA), EC 1.1.1.211, 1.1.1.35
   (S)-3-Hydroxydecanoyl-CoA + NAD+ -> 3-Oxodecanoyl-CoA + H+ + NADH  (cytosol)
   Genes: NCJNGA_02652

43. Acyl-CoA dehydrogenase (hexanoyl-CoA), EC 1.3.99.3
   FAD + Hexanoyl-CoA (n-C6:0CoA) <-> FADH2 + Trans-Hex-2-enoyl-CoA  (cytosol)
   Genes: NCJNGA_01577 or NCJNGA_02234 or NCJNGA_02879 or NCJNGA_03833 or NCJNGA_04400

44. 3-hydroxyacyl-CoA dehydratase (3-hydroxyhexanoyl-CoA), EC 4.2.1.17, 4.2.1.74
   (S)-3-Hydroxyhexanoyl-CoA <-> H2O + Trans-Hex-2-enoyl-CoA  (cytosol)
   Genes: NCJNGA_01374 or NCJNGA_01862 or NCJNGA_03834

45. 3-hydroxyacyl-CoA dehydrogenase (3-oxooctanoyl-CoA), EC 1.1.1.211, 1.1.1.35
   3-Oxooctanoyl-CoA + H+ + NADH <-> (S)-3-Hydroxyoctanoyl-CoA + NAD+  (cytosol)
   Genes: NCJNGA_04827

46. 3-hydroxyacyl-CoA dehydrogenase (3-oxooctanoyl-CoA), EC 1.1.1.211, 1.1.1.35
   (S)-3-Hydroxyoctanoyl-CoA + NAD+ -> 3-Oxooctanoyl-CoA + H+ + NADH  (cytosol)
   Genes: NCJNGA_02652

47. Acyl-CoA dehydrogenase (butanoyl-CoA), EC 1.3.3.6, 1.3.8.1, 1.3.8.7, 1.3.99.-, 1.3.99.3
   Butanoyl-CoA + FAD -> Crotonoyl-CoA + FADH2  (cytosol)
   Genes: NCJNGA_01577 or NCJNGA_02879 or NCJNGA_03833 or NCJNGA_04400

48. 3-hydroxyacyl-CoA dehydrogenase (3-oxohexanoyl-CoA), EC 1.1.1.211, 1.1.1.35
   3-Oxohexanoyl-CoA + H+ + NADH <-> (S)-3-Hydroxyhexanoyl-CoA + NAD+  (cytosol)
   Genes: NCJNGA_04827

49. 3-hydroxyacyl-CoA dehydrogenase (3-oxohexanoyl-CoA), EC 1.1.1.211, 1.1.1.35
   (S)-3-Hydroxyhexanoyl-CoA + NAD+ -> 3-Oxohexanoyl-CoA + H+ + NADH  (cytosol)
   Genes: NCJNGA_02652

50. 3-hydroxyacyl-CoA dehydrogenase (acetoacetyl-CoA), EC 1.1.1.35
   (S)-3-Hydroxybutanoyl-CoA + NAD+ -> Acetoacetyl-CoA + H+ + NADH  (cytosol)
   Genes: NCJNGA_02652

51. 3-ketoacyl-CoA thiolase, EC 2.3.1.9
   Acetoacetyl-CoA + CoA -> 2 Acetyl-CoA  (cytosol)
   Genes: NCJNGA_01575

52. 3-ketoacyl-CoA thiolase
   3-Oxotetradecanoyl-CoA + CoA -> Acetyl-CoA + Dodecanoyl-CoA (n-C12:0CoA)  (cytosol)
   Genes: NCJNGA_01575

53. 3-hydroxyacyl-CoA dehydrogenase (3-oxotetradecanoyl-CoA), EC 1.1.1.211, 1.1.1.35
   3-Oxotetradecanoyl-CoA + H+ + NADH <-> (S)-3-Hydroxytetradecanoyl-CoA + NAD+  (cytosol)
   Genes: NCJNGA_04827

54. 3-hydroxyacyl-CoA dehydrogenase (3-oxotetradecanoyl-CoA), EC 1.1.1.211, 1.1.1.35
   (S)-3-Hydroxytetradecanoyl-CoA + NAD+ -> 3-Oxotetradecanoyl-CoA + H+ + NADH  (cytosol)
   Genes: NCJNGA_02652